One subsystem of bin_6 (msysbio/microbetag), a genome-scale metabolic model of an organism or community that the file does not name: 6 reactions and 6 genes.
The model file names no subsystems; reactions are grouped by the subsystem or pathway that their identifiers have in BiGG, VMH, KEGG or MetaCyc, so a group may be only a fragment of its pathway.

- Glycerophosphocholine + H2O → Choline + H+ + Glycerol-3-phosphate in the cytosol. sn-Glycero-3-phosphocholine glycerophosphohydrolase (EC 3.1.4.2, 3.1.4.46), encoded by bin_6.peg.289 or bin_6.peg.112 or bin_6.peg.698.
- NAD + Glycerol-3-phosphate ⇌ NADH + H+ + Glycerone-phosphate in the cytosol. sn-Glycerol-3-phosphate:NAD+ 2-oxidoreductase (EC 1.1.1.8, 1.1.1.94), encoded by bin_6.peg.2899.
- NADP + Glycerol-3-phosphate ⇌ NADPH + H+ + Glycerone-phosphate in the cytosol. sn-Glycerol-3-phosphate:NADP+ 2-oxidoreductase (EC 1.1.1.94), encoded by bin_6.peg.2899.
- FAD + H+ + Glycerol-3-phosphate ⇌ Glycerone-phosphate + FADH2 in the cytosol. sn-Glycerol-3-phosphate:(acceptor) 2-oxidoreductase (EC 1.1.5.3, 1.1.99.5), encoded by bin_6.peg.4388.
- CTP + Glycerol-3-phosphate → CDPglycerol + PPi in the cytosol. CTP:sn-glycerol-3-phosphate cytidylyltransferase (EC 2.7.7.39), encoded by bin_6.peg.593.
- H2O + Glycerophosphoethanolamine → H+ + Glycerol-3-phosphate + Aminoethanol in the cytosol. sn-Glycero-3-phosphoethanolamine glycerophosphohydrolase (EC 3.1.4.2, 3.1.4.46), encoded by bin_6.peg.289 or bin_6.peg.112 or bin_6.peg.698.

Genes: bin_6.peg.2899, bin_6.peg.593, bin_6.peg.289, bin_6.peg.112, bin_6.peg.698, bin_6.peg.4388

Subsystem: Glycerophospholipid metabolism